Reference model paer: Transport
Organism: Pseudomonas aeruginosa PAO1
143 reactions and 297 genes.
The model file names no subsystems; reactions are grouped by the subsystem or pathway that their identifiers have in BiGG, VMH, KEGG or MetaCyc, so a group may be only a fragment of its pathway.

1. PQS release
   PQS [cytosol] ⇌ PQS [extra_organism]

2. probable AGCS sodium/alanine/glycine symporter
   L-Alanine [extra_organism] + Sodium [extra_organism] ⇌ Sodium [cytosol] + L-Alanine [cytosol]
   Genes: PA2252 or PA2533 or PA3461

3. muconate transport in via proton symport
   H+ [extra_organism] + cis,cis-Muconate [extra_organism] ⇌ H+ [cytosol] + cis,cis-Muconate [cytosol]
   Genes: mucK [PA1019]

4. urea reversible transport via proton symport (2 H+)
   2 H+ [extra_organism] + Urea [extra_organism] ⇌ Urea [cytosol] + 2 H+ [cytosol]
   Genes: PA1497

5. XANt2
   H+ [extra_organism] + Xanthine [extra_organism] ⇌ Xanthine [cytosol] + H+ [cytosol]
   Genes: uraA [PA4647] or PA2938 or PA1507 or PA0352 or PA0166 or PA4719

6. L-tyrosine reversible transport via proton symport
   L-Tyrosine [extra_organism] + H+ [extra_organism] ⇌ H+ [cytosol] + L-Tyrosine [cytosol]
   Genes: aroP1 [PA3000] or aroP2 [PA0866]

7. PYRt2r
   Pyruvate [extra_organism] + H+ [extra_organism] ⇌ Pyruvate [cytosol] + H+ [cytosol]

8. cobalt transport in/out via permease (no H+)
   Cobalt [cytosol] ⇌ Cobalt [extra_organism]
   Genes: corA [PA5268]

9. ACt2r
   H+ [extra_organism] + Acetate [extra_organism] ⇌ Acetate [cytosol] + H+ [cytosol]

10. AKGt2r
   2-Oxoglutarate [extra_organism] + H+ [extra_organism] ⇌ H+ [cytosol] + 2-Oxoglutarate [cytosol]
   Genes: PA5530 or pcaT [PA0229]

11. GLUt2r
   L-Glutamate [extra_organism] + H+ [extra_organism] ⇌ H+ [cytosol] + L-Glutamate [cytosol]
   Genes: gltP [PA5479]

12. PTRCt2r
   Putrescine [extra_organism] + H+ [extra_organism] ⇌ H+ [cytosol] + Putrescine [cytosol]
   Genes: PA2041 or PA0322 or PA3597

13. Butanediol transport in/out via proton symport
   (R,R)-Butane-2,3-diol [extra_organism] + H+ [extra_organism] ⇌ (R,R)-Butane-2,3-diol [cytosol] + H+ [cytosol]

14. sodium proton antiporter (H:NA is 1:1)
   Sodium [cytosol] + H+ [extra_organism] ⇌ Sodium [extra_organism] + H+ [cytosol]
   Genes: PA5021 or PA3660 or nhaP [PA3887]

15. probable AGCS sodium/alanine/glycine symporter
   Sodium [extra_organism] + Glycine [extra_organism] ⇌ Sodium [cytosol] + Glycine [cytosol]
   Genes: PA2252 or PA2533 or PA3461

16. fatty-acid--CoA ligase (n-C14:0) transport
   Myristic acid [extra_organism] + ATP [cytosol] + CoA [cytosol] ⇌ Pyrophosphate [cytosol] + AMP [cytosol] + Tetradecanoyl-CoA [cytosol]
   Genes: (PA1288 or PA4589) and (fadD1 [PA3299] or fadD2 [PA3300])

17. ATP synthase (four protons for one ATP)
   Orthophosphate [cytosol] + 4 H+ [extra_organism] + ADP [cytosol] ⇌ ATP [cytosol] + 3 H+ [cytosol] + H2O [cytosol]
   Genes: atpC [PA5553] and atpD [PA5554] and atpG [PA5555] and atpA [PA5556] and atpH [PA5557] and atpF [PA5558] and atpE [PA5559] and atpB [PA5560]

18. citrate transport in/out via proton symport
   H+ [extra_organism] + Citrate [extra_organism] ⇌ Citrate [cytosol] + H+ [cytosol]
   Genes: citA [PA5476]

19. CO2 transporter via diffusion
   CO2 [extra_organism] ⇌ CO2 [cytosol]

20. phosphate reversible transport via symport
   Orthophosphate [extra_organism] + H+ [extra_organism] ⇌ Orthophosphate [cytosol] + H+ [cytosol]
   Genes: PA0450 or PA5207 or PA4292

21. 4-Hydroxybenzoate transport
   H+ [extra_organism] + 4-Hydroxybenzoate [extra_organism] ⇌ H+ [cytosol] + 4-Hydroxybenzoate [cytosol]
   Genes: pcaK [PA0235]

22. URAt2r
   Uracil [extra_organism] + H+ [extra_organism] ⇌ Uracil [cytosol] + H+ [cytosol]
   Genes: uraA [PA4647] or PA2938 or PA1507 or PA0352 or PA0166 or PA4719

23. NH3t
   NH4+ [extra_organism] ⇌ NH4+ [cytosol]
   Genes: amtB [PA5287] or PA3039

24. glycerol transport via channel
   Glycerol [cytosol] ⇌ Glycerol [extra_organism]
   Genes: glpF [PA3581]

25. fumarate transport in/out via proton symport
   Fumarate [extra_organism] + H+ [extra_organism] ⇌ H+ [cytosol] + Fumarate [cytosol]
   Genes: dctA [PA1183] or PA0119

26. ethanol transport in/out via diffusion
   Ethanol [extra_organism] ⇌ Ethanol [cytosol]

27. ASPt2
   L-Aspartate [extra_organism] + H+ [extra_organism] ⇌ H+ [cytosol] + L-Aspartate [cytosol]
   Genes: gltP [PA5479] or ((PA0884 or PA5167) and (PA0885 or PA5168) and (PA0886 or PA5169))

28. D-alanine transport via proton symport
   H+ [extra_organism] + D-Alanine [extra_organism] ⇌ D-Alanine [cytosol] + H+ [cytosol]
   Genes: PA0789 or PA5097

29. Benzoate transport in via proton symport
   H+ [extra_organism] + Benzoate [extra_organism] ⇌ H+ [cytosol] + Benzoate [cytosol]
   Genes: PA4900

30. allantoin transport in via proton symport
   H+ [extra_organism] + Allantoin [extra_organism] ⇌ Allantoin [cytosol] + H+ [cytosol]
   Genes: codB [PA0438]

31. deoxyadenosine transport
   5'-Deoxyadenosine [cytosol] ⇌ 5'-Deoxyadenosine [extra_organism]

32. Arginine:Agmatine antiporter
   L-Arginine [extra_organism] + Agmatine [cytosol] ⇌ L-Arginine [cytosol] + Agmatine [extra_organism]
   Genes: PA1819

33. arginine/ornithine antiporter
   L-Arginine [extra_organism] + L-Ornithine [cytosol] ⇌ L-Arginine [cytosol] + L-Ornithine [extra_organism]
   Genes: arcD [PA5170]

34. ornithine transport via ABC system
   ATP [cytosol] + L-Ornithine [extra_organism] + H2O [cytosol] → Orthophosphate [cytosol] + L-Ornithine [cytosol] + H+ [cytosol] + ADP [cytosol]
   Genes: aotJ [PA0888] and (aotQ [PA0889] or aotM [PA0890]) and aotP [PA0892]

35. CHLt2r
   H+ [extra_organism] + Choline [extra_organism] ⇌ Choline [cytosol] + H+ [cytosol]
   Genes: PA3933 or PA5291 or betT1 [PA5375]

36. Glycoaldehydye reversible transport
   Glycolaldehyde [extra_organism] ⇌ Glycolaldehyde [cytosol]

37. O2t
   Oxygen [extra_organism] ⇌ Oxygen [cytosol]

38. L-tryptophan reversible transport via proton symport
   L-Tryptophan [extra_organism] + H+ [extra_organism] ⇌ L-Tryptophan [cytosol] + H+ [cytosol]
   Genes: aroP1 [PA3000] or aroP2 [PA0866]

39. H2O transport via diffusion
   H2O [extra_organism] ⇌ H2O [cytosol]

40. PHEt2r
   L-Phenylalanine [extra_organism] + H+ [extra_organism] ⇌ L-Phenylalanine [cytosol] + H+ [cytosol]
   Genes: aroP1 [PA3000] or aroP2 [PA0866]

41. ABUTt2
   4-Aminobutanoate [extra_organism] + H+ [extra_organism] ⇌ 4-Aminobutanoate [cytosol] + H+ [cytosol]
   Genes: gabP [PA0129]

42. nitrogen transport diffusion
   Nitrogen [cytosol] ⇌ Nitrogen [extra_organism]

43. SERt2r
   H+ [extra_organism] + L-Serine [extra_organism] ⇌ L-Serine [cytosol] + H+ [cytosol]

44. proline betaine transport in via ABC system
   ATP [cytosol] + proline betaine [extra_organism] + H2O [cytosol] → proline betaine [cytosol] + Orthophosphate [cytosol] + H+ [cytosol] + ADP [cytosol]
   Genes: ((PA5094 or PA5376) and (PA5095 or PA5377) and (PA5103 or PA5096 or PA3236 or PA5378 or PA0030 or PA5388)) or (PA3891 and (PA3890 or PA3888) and PA3889)

45. Pseudomonas aeruginosa O5 antigen export
   Pseudomonas aeruginosa LPS - O5 antigen [cytosol] → Pseudomonas aeruginosa LPS - O5 antigen [extra_organism]
   Genes: wzx [PA3153]

46. Pseudomonas aeruginosa LPS O5 antigen polymerisation
   30 Pseudomonas aeruginosa LPS - O5 antigen [extra_organism] → 29 Undecaprenyl diphosphate [cytosol] + Pseudomonas aeruginosa LPS - O5 antigen polymer [extra_organism] + 29 H+ [cytosol]
   Genes: wzy [PA3154]

47. Pseudomonas aeruginosa O5 antigen assdembly
   Pseudomonas aeruginosa LPS - O5 antigen polymer [extra_organism] + Pseudomonas aeruginosa LPS - glycoform2 [extra_organism] → Undecaprenyl diphosphate [cytosol] + H+ [cytosol] + Pseudomonas aeruginosa O5 lipopolysaccharide [extra_organism]
   Genes: waaL [PA4999]

48. nitrate transport in via proton symport
   Nitrate [extra_organism] + H+ [extra_organism] → Nitrate [cytosol] + H+ [cytosol]
   Genes: nasA [PA1783]

49. Nitrate reductase (Ubiquinol-8, periplasmic)
   Nitrate [cytosol] + Ubiquinol-8 [cytosol] → Ubiquinone-8 [cytosol] + H2O [extra_organism] + Nitrite [cytosol]
   Genes: napC [PA1172] and napB [PA1173] and napA [PA1174] and napD [PA1175] and napF [PA1176] and napE [PA1177]

50. Nitrate reductase (Ubiquinol-8)
   Nitrate [cytosol] + 2 H+ [cytosol] + Ubiquinol-8 [cytosol] → Ubiquinone-8 [cytosol] + 2 H+ [extra_organism] + Nitrite [cytosol] + H2O [cytosol]
   Genes: narI [PA3872] and narJ [PA3873] and narH [PA3874] and narG [PA3875]

51. THD2
   2 H+ [extra_organism] + NADH [cytosol] + NADP+ [cytosol] → NAD+ [cytosol] + 2 H+ [cytosol] + NADPH [cytosol]
   Genes: pntB [PA0196] or pntAA [PA0195] or pntAB [PA0195.1]

52. THRabc
   L-Threonine [extra_organism] + ATP [cytosol] + H2O [cytosol] → Orthophosphate [cytosol] + H+ [cytosol] + ADP [cytosol] + L-Threonine [cytosol]
   Genes: braF [PA1071] or braG [PA1070] or braE [PA1072] or braC [PA1074] or braD [PA1073]

53. Pseudomonas Common O polysaccharide transport by ABC system
   ATP [cytosol] + Pseudomonas Common O Polysaccharide [cytosol] + H2O [cytosol] → Pseudomonas Common O Polysaccharide [extra_organism] + Orthophosphate [cytosol] + H+ [cytosol] + ADP [cytosol]
   Genes: wzt [PA5450] and wzm [PA5451]

54. Pseudomonas aeruginosa common antigen assembly
   Pseudomonas Common O Polysaccharide [extra_organism] + Pseudomonas aeruginosa LPS - glycoform2 [extra_organism] → Pseudomonas aeruginosa LPS - common antigen [extra_organism] + H2O [cytosol]
   Genes: waaL [PA4999]

55. glutarate transport via h+ symport
   Glutarate [extra_organism] + H+ [extra_organism] → H+ [cytosol] + Glutarate [cytosol]

56. Pseudomonas aeruginosa LPSG2 export by ABC-system
   ATP [cytosol] + Pseudomonas aeruginosa LPS - glycoform2 [cytosol] + H2O [cytosol] → Orthophosphate [cytosol] + Pseudomonas aeruginosa LPS - glycoform2 [extra_organism] + H+ [cytosol] + ADP [cytosol]

57. NO2t2r
   H+ [extra_organism] + Nitrite [extra_organism] → H+ [cytosol] + Nitrite [cytosol]
   Genes: narK2 [PA3876] or narK1 [PA3877] or nasA [PA1783]

58. ILEt2r
   L-Isoleucine [extra_organism] + H+ [extra_organism] → L-Isoleucine [cytosol] + H+ [cytosol]
   Genes: braZ [PA1971]

59. ILEabc
   L-Isoleucine [extra_organism] + ATP [cytosol] + H2O [cytosol] → L-Isoleucine [cytosol] + Orthophosphate [cytosol] + H+ [cytosol] + ADP [cytosol]
   Genes: (braG [PA1070] or braF [PA1071] or PA4861 or PA4862 or PA4909 or PA4910) and (braE [PA1072] or braD [PA1073] or PA4859 or PA4860 or PA4911 or PA4912) and (braC [PA1074] or PA4913)

60. L-methionine transport via ABC system
   L-Methionine [extra_organism] + ATP [cytosol] + H2O [cytosol] → Orthophosphate [cytosol] + H+ [cytosol] + L-Methionine [cytosol] + ADP [cytosol]

61. L-valine transport in via proton symport
   Sodium [extra_organism] + L-Valine [extra_organism] → Sodium [cytosol] + L-Valine [cytosol]
   Genes: braB [PA1590]

62. Thiamine transport in via proton symport
   Thiamin [extra_organism] + H+ [extra_organism] → H+ [cytosol] + Thiamin [cytosol]
   Genes: PA5099 or PA2073 or PA1419 or codB [PA0438] or PA0443 or PA0476

63. CYTBO3
   Oxygen [cytosol] + 5 H+ [cytosol] + 2 Ubiquinol-8 [cytosol] → 2 Ubiquinone-8 [cytosol] + 5 H+ [extra_organism] + 2 H2O [cytosol]
   Genes: cyoA [PA1317] and cyoB [PA1318] and cyoC [PA1319] and cyoD [PA1320] and cyoE [PA1321]

64. Na+/glutamate symport
   Sodium [extra_organism] + L-Glutamate [extra_organism] → Sodium [cytosol] + L-Glutamate [cytosol]
   Genes: gltS [PA3176]

65. D-mannitol transport via ABC system
   Mannitol [extra_organism] + ATP [cytosol] + H2O [cytosol] → Orthophosphate [cytosol] + H+ [cytosol] + ADP [cytosol] + Mannitol [cytosol]
   Genes: PA2341 or PA2338 or PA2340 or PA2339

66. L-LACt2r
   (S)-Lactate [extra_organism] + H+ [extra_organism] → H+ [cytosol] + (S)-Lactate [cytosol]
   Genes: lldP [PA4770]

67. Malate transport via proton symport (2 H)
   2 H+ [extra_organism] + (S)-Malate [extra_organism] → 2 H+ [cytosol] + (S)-Malate [cytosol]
   Genes: (PA0884 or PA5167) and (PA0885 or PA5168) and (PA0886 or PA5169)

68. cobalt transport out via antiport
   Cobalt [cytosol] + H+ [extra_organism] → H+ [cytosol] + Cobalt [extra_organism]
   Genes: czcC [PA2522] and czcA [PA2520] and czcB [PA2521]

69. L-leucine transport in via proton symport
   Sodium [extra_organism] + L-Leucine [extra_organism] → Sodium [cytosol] + L-Leucine [cytosol]
   Genes: braB [PA1590]

70. ASPabc
   L-Aspartate [extra_organism] + ATP [cytosol] + H2O [cytosol] → Orthophosphate [cytosol] + H+ [cytosol] + ADP [cytosol] + L-Aspartate [cytosol]
   Genes: PA1342 and PA1340 and PA1341 and PA1339

71. L-lysine transport via ABC system
   L-Lysine [extra_organism] + ATP [cytosol] + H2O [cytosol] → Orthophosphate [cytosol] + L-Lysine [cytosol] + H+ [cytosol] + ADP [cytosol]
   Genes: aotP [PA0892] and (aotM [PA0890] or aotQ [PA0889]) and aotJ [PA0888]

72. 5mta transport irreversible, extracellular
   5'-Methylthioadenosine [cytosol] → 5'-Methylthioadenosine [extra_organism]

73. L-histidine transport via ABC system
   L-Histidine [extra_organism] + ATP [cytosol] + H2O [cytosol] → Orthophosphate [cytosol] + H+ [cytosol] + ADP [cytosol] + L-Histidine [cytosol]
   Genes: (hisJ [PA2923] or aotJ [PA0888]) and (hisQ [PA2924] or hisM [PA2925] or aotM [PA0890] or aotQ [PA0889]) and (hisP [PA2926] or PA0982)

74. D-malate transport in via proton symport
   (R)-Malate [extra_organism] + H+ [extra_organism] → H+ [cytosol] + (R)-Malate [cytosol]
   Genes: (PA0884 or PA5167) and (PA0885 or PA5168) and (PA0886 or PA5169)

75. LEUabc
   ATP [cytosol] + L-Leucine [extra_organism] + H2O [cytosol] → Orthophosphate [cytosol] + H+ [cytosol] + ADP [cytosol] + L-Leucine [cytosol]
   Genes: (braG [PA1070] or braF [PA1071] or PA4861 or PA4862 or PA4909 or PA4910) and (braE [PA1072] or braD [PA1073] or PA4859 or PA4860 or PA4911 or PA4912) and (braC [PA1074] or PA4913)

76. L-asparagine transport via ABC system
   ATP [cytosol] + L-Asparagine [extra_organism] + H2O [cytosol] → Orthophosphate [cytosol] + H+ [cytosol] + ADP [cytosol] + L-Asparagine [cytosol]
   Genes: PA3858

77. L-glutamine transport via ABC system
   L-Glutamine [extra_organism] + ATP [cytosol] + H2O [cytosol] → Orthophosphate [cytosol] + H+ [cytosol] + ADP [cytosol] + L-Glutamine [cytosol]
   Genes: (PA1256 or PA5074) and (PA1257 or PA1258 or PA5075 or PA1340) and (PA1260 or PA5076 or aotJ [PA0888] or PA1342)

78. taurine transport via ABC system
   ATP [cytosol] + Taurine [extra_organism] + H2O [cytosol] → Orthophosphate [cytosol] + H+ [cytosol] + ADP [cytosol] + Taurine [cytosol]
   Genes: PA3937 or PA3936 or PA3938

79. Ferroxamine transport via ABC system
   Fe-enterobactin [extra_organism] + ATP [cytosol] + H2O [cytosol] → Orthophosphate [cytosol] + H+ [cytosol] + ADP [cytosol] + Fe-enterobactin [cytosol]
   Genes: fepC [PA4158] and fepB [PA4159] and fepD [PA4160] and fepG [PA4161]

80. gamma-butyrobetaine transport in via ABC system
   gamma-butyrobetaine [extra_organism] + ATP [cytosol] + H2O [cytosol] → gamma-butyrobetaine [cytosol] + Orthophosphate [cytosol] + H+ [cytosol] + ADP [cytosol]
   Genes: ((PA5094 or PA5376) and (PA5095 or PA5377) and (PA5103 or PA5096 or PA3236 or PA5378 or PA0030 or PA5388)) or (PA3891 and (PA3890 or PA3888) and PA3889)

81. ARGabc
   ATP [cytosol] + L-Arginine [extra_organism] + H2O [cytosol] → L-Arginine [cytosol] + Orthophosphate [cytosol] + H+ [cytosol] + ADP [cytosol]
   Genes: (aotJ [PA0888] or PA5153) and (aotQ [PA0889] or aotM [PA0890] or PA5154 or PA5155) and (aotP [PA0892] or PA5152)

82. cytosine transport in via proton symport
   Cytosine [extra_organism] + H+ [extra_organism] → H+ [cytosol] + Cytosine [cytosol]
   Genes: PA1419 or codB [PA0438] or PA5099 or PA0443 or PA0476

83. choline transport via ABC system
   ATP [cytosol] + Choline [extra_organism] + H2O [cytosol] → Choline [cytosol] + Orthophosphate [cytosol] + H+ [cytosol] + ADP [cytosol]
   Genes: ((PA5094 or PA5376) and (PA5095 or PA5377) and (PA5103 or PA5096 or PA3236 or PA5378 or PA0030 or PA5388)) or (PA3891 and (PA3890 or PA3888) and PA3889)

84. Copper export via ATPase
   ATP [cytosol] + Copper [cytosol] + H2O [cytosol] → Orthophosphate [cytosol] + H+ [cytosol] + Copper [extra_organism] + ADP [cytosol]
   Genes: PA3920

85. L-carnitine transport via ABC system
   ATP [cytosol] + L-Carnitine [extra_organism] + H2O [cytosol] → Orthophosphate [cytosol] + H+ [cytosol] + L-Carnitine [cytosol] + ADP [cytosol]
   Genes: ((PA5094 or PA5376) and (PA5095 or PA5377) and (PA5103 or PA5096 or PA3236 or PA5378 or PA0030 or PA5388)) or (PA3891 and (PA3890 or PA3888) and PA3889)

86. Nitrate ABC transport
   ATP [cytosol] + Nitrate [extra_organism] + H2O [cytosol] → Nitrate [cytosol] + Orthophosphate [cytosol] + H+ [cytosol] + ADP [cytosol]
   Genes: (PA2328 or PA2296) and (PA2327 or PA2295) and (PA2329 or PA2294)

87. FDH2
   Formate [cytosol] + Ubiquinone-8 [cytosol] + 3 H+ [cytosol] → 2 H+ [extra_organism] + Ubiquinol-8 [cytosol] + CO2 [cytosol]
   Genes: fdnI [PA4810] and fdnH [PA4811] and fdnG [PA4812]

88. D-fructose transport via PEP:Pyr PTS
   Phosphoenolpyruvate [cytosol] + D-Fructose [extra_organism] → D-Fructose 1-phosphate [cytosol] + Pyruvate [cytosol]
   Genes: fruA [PA3560] and fruI [PA3562]

89. PQQH2 dehydrogenase (ubiquinone-8 & 3.5 protons)
   2 Ubiquinone-8 [cytosol] + 7 H+ [cytosol] + 2 PQQH2 [cytosol] → 7 H+ [extra_organism] + 2 Ubiquinol-8 [cytosol] + 2 PQQ [cytosol]

90. Alginate production outer membrane protein
   Acetylated Alginate [cytosol] → Acetylated Alginate [extra_organism]
   Genes: algE [PA3544]

91. 4-Aminobutyrate transport via ABC system
   ATP [cytosol] + 4-Aminobutanoate [extra_organism] + H2O [cytosol] → 4-Aminobutanoate [cytosol] + Orthophosphate [cytosol] + H+ [cytosol] + ADP [cytosol]
   Genes: (braG [PA1070] or braF [PA1071]) and (braE [PA1072] or braD [PA1073]) and braC [PA1074]

92. PROt4
   L-Proline [extra_organism] + Sodium [extra_organism] → Sodium [cytosol] + L-Proline [cytosol]
   Genes: putP [PA0783]

93. cadmium transport out via antiport
   H+ [extra_organism] + Cadmium [cytosol] → H+ [cytosol] + Cadmium [extra_organism]
   Genes: czcC [PA2522] and czcA [PA2520] and czcB [PA2521]

94. cyanide insensitive ubiquinone oxidase
   Oxygen [cytosol] + 4 H+ [cytosol] + 2 Ubiquinol-8 [cytosol] → 2 Ubiquinone-8 [cytosol] + 4 H+ [extra_organism] + 2 H2O [cytosol]
   Genes: cioB [PA3929] and cioA [PA3930]

95. Gluconate dehydrogenase (membrane)
   D-Gluconic acid [extra_organism] + NADP+ [cytosol] → 2-Dehydro-D-gluconate [extra_organism] + H+ [cytosol] + NADPH [cytosol]
   Genes: PA2264 and PA2265 and PA2266

96. 2-Dehydro-D-gluconate transport via proton symport
   2-Dehydro-D-gluconate [extra_organism] + H+ [extra_organism] → 2-Dehydro-D-gluconate [cytosol] + H+ [cytosol]
   Genes: PA2262

97. SULabc
   ATP [cytosol] + Sulfate [extra_organism] + H2O [cytosol] → Orthophosphate [cytosol] + H+ [cytosol] + ADP [cytosol] + Sulfate [cytosol]
   Genes: cysA [PA0280] and (cysW [PA0281] or cysT [PA0282]) and (sbp [PA0283] or cysP [PA1493])

98. RIBabc
   ATP [cytosol] + D-Ribose [extra_organism] + H2O [cytosol] → D-Ribose [cytosol] + Orthophosphate [cytosol] + H+ [cytosol] + ADP [cytosol]
   Genes: rbsB [PA1946] and rbsA [PA1947] and rbsC [PA1948]

99. Glycerol-3-phosphate : phosphate antiporter
   Orthophosphate [cytosol] + sn-Glycerol 3-phosphate [extra_organism] → Orthophosphate [extra_organism] + sn-Glycerol 3-phosphate [cytosol]
   Genes: glpT [PA5235]

100. GAM pao-recon
   1050000 ATP [cytosol] + 10000 Biomass [cytosol] + 1050000 H2O [cytosol] → 10000 Biomass [extra_organism] + 1050000 Orthophosphate [cytosol] + 1050000 H+ [cytosol] + 1050000 ADP [cytosol]

101. Glucose dehydrogenase (membrane)
   D-Glucose [extra_organism] + NADP+ [cytosol] → 1,5-Gluconolactone [extra_organism] + H+ [cytosol] + NADPH [cytosol]
   Genes: gcd [PA2290]

102. Pseudomonas aeruginosa LPSG1 export by ABC-system
   Pseudomonas aeruginosa LPS - glycoform1 [cytosol] + ATP [cytosol] + H2O [cytosol] → Orthophosphate [cytosol] + H+ [cytosol] + ADP [cytosol] + Pseudomonas aeruginosa LPS - glycoform1 [extra_organism]

103. GLYBabc
   Betaine [extra_organism] + ATP [cytosol] + H2O [cytosol] → Betaine [cytosol] + Orthophosphate [cytosol] + H+ [cytosol] + ADP [cytosol]
   Genes: ((PA5094 or PA5376) and (PA5095 or PA5377) and (PA5103 or PA5096 or PA3236 or PA5378 or PA0030 or PA5388)) or (PA3891 and (PA3890 or PA3888) and PA3889)

104. Glucose ABC transport
   ATP [cytosol] + D-Glucose [extra_organism] + H2O [cytosol] → Orthophosphate [cytosol] + H+ [cytosol] + D-Glucose [cytosol] + ADP [cytosol]
   Genes: PA3187 and (PA3188 or PA3189) and PA3190

105. CYSabc
   L-Cysteine [extra_organism] + ATP [cytosol] + H2O [cytosol] → L-Cysteine [cytosol] + Orthophosphate [cytosol] + H+ [cytosol] + ADP [cytosol]
   Genes: PA0313 and PA0314 and PA5074

106. D-gluconate transport via proton symport, reversible
   D-Gluconic acid [extra_organism] + H+ [extra_organism] → H+ [cytosol] + D-Gluconic acid [cytosol]
   Genes: PA2322 or PA1051

107. molybdate transport via ABC system
   Molybdate [extra_organism] + ATP [cytosol] + H2O [cytosol] → Orthophosphate [cytosol] + Molybdate [cytosol] + H+ [cytosol] + ADP [cytosol]
   Genes: modC [PA1861] and modA [PA1863] and modB [PA1862]

108. NADH6
   2 Ubiquinone-8 [cytosol] + 9 H+ [cytosol] + 2 NADH [cytosol] → 2 NAD+ [cytosol] + 7 H+ [extra_organism] + 2 Ubiquinol-8 [cytosol]
   Genes: nuoA [PA2637] and nuoB [PA2638] and nuoD [PA2639] and nuoE [PA2640] and nuoF [PA2641] and nuoG [PA2642] and nuoH [PA2643] and nuoI [PA2644] and nuoJ [PA2645] and nuoK [PA2646] and nuoL [PA2647] and nuoM [PA2648] and nuoN [PA2649]

109. SPMDabc
   Spermidine [extra_organism] + ATP [cytosol] + H2O [cytosol] → Spermidine [cytosol] + Orthophosphate [cytosol] + H+ [cytosol] + ADP [cytosol]
   Genes: (PA0203 or spuD [PA0300] or spuE [PA0301] or PA0323 or PA0602 or PA0604 or potD [PA3610]) and (PA0204 or spuH [PA0304] or PA0324 or PA0606 or PA3253 or potC [PA3609]) and (PA0205 or spuG [PA0303] or PA0325 or PA0605 or potB [PA3608]) and (PA0206 or spuF [PA0302] or PA0326 or PA0603 or PA3254 or potA [PA3607])

110. L-leucine reversible transport via proton symport
   H+ [extra_organism] + L-Leucine [extra_organism] → H+ [cytosol] + L-Leucine [cytosol]
   Genes: braZ [PA1971]

111. L-isoleucine transport in via proton symport
   L-Isoleucine [extra_organism] + Sodium [extra_organism] → Sodium [cytosol] + L-Isoleucine [cytosol]
   Genes: braB [PA1590]

112. malonate transport
   Sodium [extra_organism] + Malonate [extra_organism] → Sodium [cytosol] + Malonate [cytosol]
   Genes: PA0215 or PA0216

113. phosphate transport via ABC system
   Orthophosphate [extra_organism] + ATP [cytosol] + H2O [cytosol] → 2 Orthophosphate [cytosol] + H+ [cytosol] + ADP [cytosol]
   Genes: pstA [PA5367] and pstC [PA5368] and pstS [PA5369] and pstB [PA5366]

114. putrescine transport via ABC system
   Putrescine [extra_organism] + ATP [cytosol] + H2O [cytosol] → Orthophosphate [cytosol] + H+ [cytosol] + Putrescine [cytosol] + ADP [cytosol]
   Genes: (PA0203 or spuD [PA0300] or spuE [PA0301] or PA0323 or PA0602 or PA0604 or potD [PA3610]) and (PA0204 or spuH [PA0304] or PA0324 or PA0606 or PA3253 or potC [PA3609]) and (PA0205 or spuG [PA0303] or PA0325 or PA0605 or potB [PA3608]) and (PA0206 or spuF [PA0302] or PA0326 or PA0603 or PA3254 or potA [PA3607])

115. thiosulfate transport via ABC system
   ATP [cytosol] + Thiosulfate [extra_organism] + H2O [cytosol] → Thiosulfate [cytosol] + Orthophosphate [cytosol] + H+ [cytosol] + ADP [cytosol]
   Genes: cysA [PA0280] and (cysW [PA0281] or cysT [PA0282]) and sbp [PA0283]

116. sodium proton antiporter (H:NA is 1.5)
   2 Sodium [cytosol] + 3 H+ [extra_organism] → 2 Sodium [extra_organism] + 3 H+ [cytosol]
   Genes: nhaB [PA1820]

117. phosphonate transport via ABC system
   Phosphonate [extra_organism] + ATP [cytosol] + H2O [cytosol] → Orthophosphate [cytosol] + H+ [cytosol] + Phosphonate [cytosol] + ADP [cytosol]
   Genes: (PA3313 or PA3383) and (PA3315 or PA3316 or phnE [PA3382]) and (PA3314 or phnC [PA3384] or PA3375 or PA3376)

118. peptide transport in via ABC transport
   ATP [cytosol] + peptide [extra_organism] + H2O [cytosol] → Orthophosphate [cytosol] + H+ [cytosol] + peptide [cytosol] + ADP [cytosol]
   Genes: PA1807 and (PA1808 or PA1809) and PA1810

119. iron (II) transport via ABC system
   Iron [extra_organism] + ATP [cytosol] + H2O [cytosol] → Orthophosphate [cytosol] + H+ [cytosol] + ADP [cytosol] + Iron [cytosol]
   Genes: PA3538 and (hitA [PA4687] or PA5217) and (hitB [PA4688] or PA5216)

120. manganese transport via ABC system
   Manganese [extra_organism] + ATP [cytosol] + H2O [cytosol] → Manganese [cytosol] + Orthophosphate [cytosol] + H+ [cytosol] + ADP [cytosol]
   Genes: PA2407 and PA2409 and PA2408

121. L-alanine transport via ABC system
   L-Alanine [extra_organism] + ATP [cytosol] + H2O [cytosol] → Orthophosphate [cytosol] + H+ [cytosol] + L-Alanine [cytosol] + ADP [cytosol]
   Genes: braF [PA1071] or braG [PA1070] or braE [PA1072] or braC [PA1074] or braD [PA1073]

122. D-glutamate transport in via sodium symport
   Sodium [extra_organism] + D-Glutamate [extra_organism] → Sodium [cytosol] + D-Glutamate [cytosol]
   Genes: gltS [PA3176]

123. GLUabc
   ATP [cytosol] + L-Glutamate [extra_organism] + H2O [cytosol] → Orthophosphate [cytosol] + H+ [cytosol] + ADP [cytosol] + L-Glutamate [cytosol]
   Genes: PA1342 and PA1340 and PA1341 and PA1339

124. L-malate transport in via proton symport
   H+ [extra_organism] + (S)-Malate [extra_organism] → H+ [cytosol] + (S)-Malate [cytosol]
   Genes: (PA0884 or PA5167) and (PA0885 or PA5168) and (PA0886 or PA5169)

125. VALabc
   ATP [cytosol] + L-Valine [extra_organism] + H2O [cytosol] → Orthophosphate [cytosol] + H+ [cytosol] + L-Valine [cytosol] + ADP [cytosol]
   Genes: (braG [PA1070] or braF [PA1071] or PA4861 or PA4862 or PA4909 or PA4910) and (braE [PA1072] or braD [PA1073] or PA4859 or PA4860 or PA4911 or PA4912) and (braC [PA1074] or PA4913)

126. Beta-alanine reversible transport via proton symport
   H+ [extra_organism] + beta-Alanine [extra_organism] → H+ [cytosol] + beta-Alanine [cytosol]

127. L-proline transport via ABC system
   L-Proline [extra_organism] + ATP [cytosol] + H2O [cytosol] → L-Proline [cytosol] + Orthophosphate [cytosol] + H+ [cytosol] + ADP [cytosol]
   Genes: ((PA5094 or PA5376) and (PA5095 or PA5377) and (PA5103 or PA5096 or PA3236 or PA5378 or PA0030 or PA5388)) or (PA3891 and (PA3890 or PA3888) and PA3889)

128. nickel transport in/out via permease (no H+)
   Nickel [cytosol] ⇌ Nickel [extra_organism]
   Genes: corA [PA5268]

129. nickel transport via ABC system
   Nickel [extra_organism] + ATP [cytosol] + H2O [cytosol] → Orthophosphate [cytosol] + H+ [cytosol] + ADP [cytosol] + Nickel [cytosol]
   Genes: PA1807 and PA1808 and PA1809 and PA1810

130. Kt2r
   Potassium [extra_organism] + H+ [extra_organism] ⇌ Potassium [cytosol] + H+ [cytosol]
   Genes: trkH [PA3210] Closed in the default model.

131. Potassium - proton antiport
   Potassium [cytosol] + H+ [extra_organism] ⇌ Potassium [extra_organism] + H+ [cytosol]
   Genes: kefB [PA1207]

132. Potassium ABC transporter
   Potassium [extra_organism] + ATP [cytosol] + H2O [cytosol] → Potassium [cytosol] + Orthophosphate [cytosol] + H+ [cytosol] + ADP [cytosol]
   Genes: kdpB [PA1634] and kdpA [PA1633] and kdpC [PA1635]

133. magnesium transport in/out via permease (no H+)
   Magnesium [cytosol] ⇌ Magnesium [extra_organism]
   Genes: corA [PA5268] or PA1913

134. magnesium transport via ABC system irreversible
   Magnesium [extra_organism] + ATP [cytosol] + H2O [cytosol] → Orthophosphate [cytosol] + H+ [cytosol] + ADP [cytosol] + Magnesium [cytosol]
   Genes: mgtA [PA4825]

135. citrate transport in via Mg complex
   Magnesium [extra_organism] + H+ [extra_organism] + Citrate [extra_organism] → Citrate [cytosol] + H+ [cytosol] + Magnesium [cytosol]
   Genes: PA5468

136. zinc transport in via ABC system
   Zinc [extra_organism] + ATP [cytosol] + H2O [cytosol] → Orthophosphate [cytosol] + H+ [cytosol] + Zinc [cytosol] + ADP [cytosol]
   Genes: znuC [PA5500] and znuB [PA5501] and PA5498

137. zinc transport out via ABC system
   ATP [cytosol] + Zinc [cytosol] + H2O [cytosol] → Zinc [extra_organism] + Orthophosphate [cytosol] + H+ [cytosol] + ADP [cytosol]
   Genes: znuC [PA5500] and znuB [PA5501] and PA5498

138. zinc transport out via antiport
   H+ [extra_organism] + Zinc [cytosol] → Zinc [extra_organism] + H+ [cytosol]
   Genes: czcC [PA2522] and czcA [PA2520] and czcB [PA2521]

139. cytochrome-c oxidase (H+/e- = 2)
   Oxygen [cytosol] + 8 H+ [cytosol] + 4 Ferrocytochrome c [cytosol] → 4 Ferricytochrome c [cytosol] + 4 H+ [extra_organism] + 2 H2O [cytosol]
   Genes: coxB [PA0105] and coxA [PA0106] and PA0107 and coIII [PA0108] and PA0110 and PA0111 and PA0112 and PA0113

140. cytochrome-c reductase (ubiquinone), 4h+ shuttle
   2 Ferricytochrome c [cytosol] + Ubiquinol-8 [cytosol] → Ubiquinone-8 [cytosol] + 2 H+ [extra_organism] + 2 Ferrocytochrome c [cytosol]
   Genes: PA4429 and PA4431 and PA4430

141. cytochrome oxidase cbb3
   Oxygen [cytosol] + 6 H+ [cytosol] + 4 Ferrocytochrome c [cytosol] → 4 Ferricytochrome c [cytosol] + 2 H+ [extra_organism] + 2 H2O [cytosol]
   Genes: (ccoP1 [PA1552] and ccoO1 [PA1553] and ccoN1 [PA1554]) or (ccoP2 [PA1555] and ccoO2 [PA1556] and ccoN2 [PA1557])

142. SUCCt2_2
   Succinate [extra_organism] + 2 H+ [extra_organism] → Succinate [cytosol] + 2 H+ [cytosol]
   Genes: (PA0884 or PA5167) and (PA0885 or PA5168) and (PA0886 or PA5169)

143. SUCCt2b
   Succinate [cytosol] + H+ [cytosol] → Succinate [extra_organism] + H+ [extra_organism]
   Genes: PA0119 or dctA [PA1183]

Genes: corA, PA2252, PA2533, PA3461, mucK, arcD, PA1497, uraA, PA2938, PA1507, PA0352, PA0166, PA4719, aroP1, aroP2, PA5530, pcaT, gltP, PA2041, PA0322, PA3597, PA5021, PA3660, nhaP, PA1288, PA4589, fadD1, fadD2, atpC, atpD, atpG, atpA, atpH, atpF, atpE, atpB, citA, PA0450, PA5207, PA4292, pcaK, trkH, amtB, PA3039, glpF, dctA, PA0119, kefB, PA0884, PA5167, PA0885, PA5168, PA0886, PA5169, PA0789, PA5097, PA4900, PA1913, codB, PA1819, PA3933, PA5291, betT1, gabP, PA5094, PA5376, PA5095, PA5377, PA5103, PA5096, PA3236, PA5378, PA0030, PA5388, PA3891, PA3890, PA3888, PA3889, mgtA, PA5468, wzx, nasA, pntB, pntAA, pntAB, braF, braG, braE, braC, braD, aotJ, aotQ, aotM, aotP, znuC, znuB, PA5498, wzt, wzm, PA1807, PA1808, PA1809, PA1810, narK2, narK1, braZ, kdpB, kdpA, kdpC, PA4861, PA4862, PA4909, PA4910, PA4859, PA4860, PA4911, PA4912, PA4913, braB, PA5099, PA2073, PA1419, PA0443, PA0476, cyoA, cyoB, cyoC, cyoD, cyoE, gltS, PA2341, PA2338, PA2340, PA2339, lldP, napC, napB, napA, napD, napF, napE, czcC, czcA, czcB, PA1342, PA1340, PA1341, PA1339, hisJ, hisQ, hisM, hisP, PA0982, PA3858, PA1256, PA5074, PA1257, PA1258, PA5075, PA1260, PA5076, PA3937, PA3936, PA3938, fepC, fepB, fepD, fepG, PA5153, PA5154, PA5155, PA5152, PA3920, coxB, coxA, PA0107, coIII, PA0110, PA0111, PA0112, PA0113, PA4429, PA4431, PA4430, PA2328, PA2296, PA2327, PA2295, PA2329, PA2294, fdnI, fdnH, fdnG, fruA, fruI, algE, narI, narJ, narH, narG, waaL, PA2262, putP, cioB, cioA, PA2264, PA2265, PA2266, cysA, cysW, cysT, sbp, cysP, rbsB, rbsA, rbsC, glpT, gcd, PA3187, PA3188, PA3189, PA3190, PA0313, PA0314, PA2322, PA1051, ccoP1, ccoO1, ccoN1, ccoP2, ccoO2, ccoN2, modC, modA, modB, nuoA, nuoB, nuoD, nuoE, nuoF, nuoG, nuoH, nuoI, nuoJ, nuoK, nuoL, nuoM, nuoN, PA0203, spuD, spuE, PA0323, PA0602, PA0604, potD, PA0204, spuH, PA0324, PA0606, PA3253, potC, PA0205, spuG, PA0325, PA0605, potB, PA0206, spuF, PA0326, PA0603, PA3254, potA, PA0215, PA0216, pstA, pstC, pstS, pstB, wzy, nhaB, PA3313, PA3383, PA3315, PA3316, phnE, PA3314, phnC, PA3375, PA3376, PA3538, hitA, PA5217, hitB, PA5216, PA2407, PA2409, PA2408